EMBL GEMs Lactobacillus camelliae DSM 22697 JCM 13995: Lipopolysaccharide Biosynthesis / Recycling
Organism: Lactobacillus camelliae DSM 22697 JCM 13995
4 reactions.
The model file names no subsystems; reactions are grouped by the subsystem or pathway that their identifiers have in BiGG, VMH, KEGG or MetaCyc, so a group may be only a fragment of its pathway.

1. Galactosyltransferase LPS O antigen biosynthesis
   Undecaprenyl phosphate + UDPgalactose → UMP + Undecaprenyl-diphosphate-galactose  (cytosol)

2. Rhamnosyl transferase LPS O antigen biosynthesis
   DTDP-L-rhamnose + Undecaprenyl-diphosphate-galactose → DTDP + H+ + Undecaprenyl-diphosphate-galactose-rhamnose  (cytosol)

3. Mannosyl transferase LPS O antigen biosynthesis
   GDP-D-mannose + Undecaprenyl-diphosphate-galactose-rhamnose → GDP + H+ + Undecaprenyl-diphosphate-galactose-rhamnose-mannose  (cytosol)

4. Abequosyl transferase LPS O antigen biosynthesis
   Undecaprenyl-diphosphate-galactose-rhamnose-mannose + CDP-abequose → CDP + H+ + Undecaprenyl diphosphate galactose-rhamnose-mannose-abequose  (cytosol)